Sulfur cycle - Companilactobacillus farciminis
KEGG pathway lfm01320
Organism: Companilactobacillus farciminis (Prokaryotes > Bacteria > Bacilli > Companilactobacillus)
The steps and any description are KEGG's general ones. This genome's genes are matched to them by orthology.
Class: Pathway map

[Reactions]
- Hydrogen sulfide => L-Cysteine. O-Acetyl-L-serine + Hydrogen sulfide <=> L-Cysteine + Acetate (R00897, EC 2.5.1.47). Catalysed by cysteine synthase: LF20184_03280.

[Modules complete in this genome]
- Cysteine biosynthesis, serine => cysteine (M00021)
